Mycolic acid biosynthesis - Rhodococcus sp. DN22
KEGG pathway rhoo00074
Organism: Rhodococcus sp. DN22 (Prokaryotes > Bacteria > Actinomycetota > Rhodococcus)
Derived from the reference map by orthology, which does not show that the pathway is active here.
Only part of this genome's gene assignments is listed here.
Class: Metabolism > Lipid metabolism

Meromycolic acid biosynthesis, initiation and elongation FAS II (KasA) (module M00885, complete in this genome)
(1) Acetyl-CoA => Malonyl-CoA. ATP + Acetyl-CoA + HCO3- <=> ADP + Orthophosphate + Malonyl-CoA (R00742, EC 6.4.1.2). Catalysed by acetyl-CoA/propionyl-CoA/long-chain acyl-CoA carboxylase, biotin carboxylase, biotin carboxyl carrier protein: RA302_10500; acetyl-CoA/propionyl-CoA carboxylase carboxyl transferase subunit: RA302_17595.
(2) Malonyl-CoA + Acyl-carrier protein => Malonyl-[acyl-carrier protein]. Reaction R01626.
(3) Long-chain acyl-CoA + Malonyl-[acyl-carrier protein] => Long-chain 3-oxoacyl-[acyl-carrier protein]. Reaction R13257.
(4) From the product of step 2: Long-chain acyl-[acyl-carrier protein] + Malonyl-[acyl-carrier protein] => Long-chain 3-oxoacyl-[acyl-carrier protein]. Reaction R13258.
(5) Long-chain 3-oxoacyl-[acyl-carrier protein] => Long-chain (3R)-3-hydroxyacyl-[acyl-carrier protein]. Long-chain (3R)-3-hydroxyacyl-[acyl-carrier protein] + NADP+ <=> Long-chain 3-oxoacyl-[acyl-carrier protein] + NADPH + H+ (R13259, EC 1.1.1.-). Catalysed by meromycolic acid 3-oxoacyl-[acyl-carrier protein] reductase: fabG1 (RA302_14560).
(6) Long-chain (3R)-3-hydroxyacyl-[acyl-carrier protein] => Long-chain trans-2-enoyl-[acyl-carrier protein]. Long-chain (3R)-3-hydroxyacyl-[acyl-carrier protein] <=> Long-chain trans-2-enoyl-[acyl-carrier protein] + H2O (R13260, EC 4.2.1.-). Catalysed by meromycolic acid (3R)-3-hydroxyacyl-[acyl-carrier protein] dehydratase HadA: hadA (RA302_08585); meromycolic acid (3R)-3-hydroxyacyl-[acyl-carrier protein] dehydratase HadB: hadB (RA302_08590).
(7) Long-chain trans-2-enoyl-[acyl-carrier protein] => Long-chain acyl-[acyl-carrier protein]. Long-chain acyl-[acyl-carrier protein] + NAD+ <=> Long-chain trans-2-enoyl-[acyl-carrier protein] + NADH + H+ (R13261, EC 1.3.1.118). Catalysed by meromycolic acid enoyl-[acyl-carrier protein] reductase: inhA (RA302_14565).
(8) From the product of step 2: Very-long-chain acyl-[acyl-carrier protein] + Malonyl-[acyl-carrier protein] => Very-long-chain 3-oxoacyl-[acyl-carrier protein]. Reaction R13262.
(9) Very-long-chain 3-oxoacyl-[acyl-carrier protein] => Very-long-chain (3R)-3-hydroxyacyl-[acyl-carrier protein]. Very-long-chain (3R)-3-hydroxyacyl-[acyl-carrier protein] + NADP+ <=> Very-long-chain 3-oxoacyl-[acyl-carrier protein] + NADPH + H+ (R13263, EC 1.1.1.-). Catalysed by meromycolic acid 3-oxoacyl-[acyl-carrier protein] reductase: fabG1.
(10) Very-long-chain (3R)-3-hydroxyacyl-[acyl-carrier protein] => Very-long-chain trans-2-enoyl-[acyl-carrier protein]. Very-long-chain (3R)-3-hydroxyacyl-[acyl-carrier protein] <=> Very-long-chain trans-2-enoyl-[acyl-carrier protein] + H2O (R13264, EC 4.2.1.-). Catalysed by meromycolic acid (3R)-3-hydroxyacyl-[acyl-carrier protein] dehydratase HadA: hadA; meromycolic acid (3R)-3-hydroxyacyl-[acyl-carrier protein] dehydratase HadB: hadB.
(11) Very-long-chain trans-2-enoyl-[acyl-carrier protein] => Very-long-chain acyl-[acyl-carrier protein]. Very-long-chain acyl-[acyl-carrier protein] + NAD+ <=> Very-long-chain trans-2-enoyl-[acyl-carrier protein] + NADH + H+ (R13265, EC 1.3.1.118). Catalysed by meromycolic acid enoyl-[acyl-carrier protein] reductase: inhA.
(12) From the product of step 2: Ultra-long-chain mono-unsaturated acyl-[acyl-carrier protein] + Malonyl-[acyl-carrier protein] => Ultra-long-chain mono-unsaturated 3-oxo-fatty acyl-[acyl-carrier protein]. Reaction R13266.
(13) Ultra-long-chain mono-unsaturated 3-oxo-fatty acyl-[acyl-carrier protein] => Ultra-long-chain mono-unsaturated (3R)-3-hydroxyacyl-[acyl-carrier protein]. Ultra-long-chain mono-unsaturated (3R)-3-hydroxyacyl-[acyl-carrier protein] + NADP+ <=> Ultra-long-chain mono-unsaturated 3-oxo-fatty acyl-[acyl-carrier protein] + NADPH + H+ (R13267, EC 1.1.1.-). Catalysed by meromycolic acid 3-oxoacyl-[acyl-carrier protein] reductase: fabG1.
(14) Ultra-long-chain mono-unsaturated (3R)-3-hydroxyacyl-[acyl-carrier protein] => Ultra-long-chain mono-unsaturated trans-2-enoyl-[acyl-carrier protein]. Ultra-long-chain mono-unsaturated (3R)-3-hydroxyacyl-[acyl-carrier protein] <=> Ultra-long-chain mono-unsaturated trans-2-enoyl-[acyl-carrier protein] + H2O (R13268, EC 4.2.1.-). Catalysed by meromycolic acid (3R)-3-hydroxyacyl-[acyl-carrier protein] dehydratase HadA: hadA; meromycolic acid (3R)-3-hydroxyacyl-[acyl-carrier protein] dehydratase HadB: hadB.
(15) Ultra-long-chain mono-unsaturated trans-2-enoyl-[acyl-carrier protein] => Ultra-long-chain mono-unsaturated acyl-[acyl-carrier protein]. Ultra-long-chain mono-unsaturated acyl-[acyl-carrier protein] + NAD+ <=> Ultra-long-chain mono-unsaturated trans-2-enoyl-[acyl-carrier protein] + NADH + H+ (R13269, EC 1.3.1.118). Catalysed by meromycolic acid enoyl-[acyl-carrier protein] reductase: inhA.

Mycolic acid biosynthesis, meromycolic acid + alpha-carboxyacyl-CoA + trehalose => TMM => TDM/mAGP/GMM (module M00887, complete in this genome)
(1) Very-long-chain acyl-CoA => Very-long-chain alpha-carboxyacyl-CoA. ATP + Very-long-chain acyl-CoA + HCO3- <=> ADP + Orthophosphate + Very-long-chain alpha-carboxyacyl-CoA (R13256, EC 6.4.1.-). Catalysed by acetyl-CoA/propionyl-CoA/long-chain acyl-CoA carboxylase, biotin carboxylase, biotin carboxyl carrier protein: RA302_10500; propionyl-CoA/long-chain acyl-CoA carboxylase carboxyl transferase subunit: RA302_10550; acyl-CoA carboxylase epsilon subunit: RA302_10545.
(2) New starting compound: Meromycolic acid => Meromycoloyl-[acp Pks13]. ATP + Meromycolic acid + Acyl-carrier protein <=> AMP + Diphosphate + Meromycoloyl-[acp Pks13] (R13274, EC 6.2.1.-). Catalysed by fatty acyl-AMP ligase FadD32: fadD32 (RA302_01185).
(3) Meromycoloyl-[acp Pks13] + Very-long-chain alpha-carboxyacyl-CoA + alpha,alpha-Trehalose => Trehalose mycolic-beta-ketoester. Meromycoloyl-[acp] + Very-long-chain alpha-carboxyacyl-CoA + alpha,alpha-Trehalose <=> Trehalose mycolic-beta-ketoester + CoA + CO2 + Acyl-carrier protein (R13275). Catalysed by polyketide synthase 13: pks13 (RA302_01190).
(4) Trehalose mycolic-beta-ketoester => Trehalose monomycolate. Reaction R13276.
(5) Trehalose monomycolate => Trehalose dimycolate. 2 Trehalose monomycolate <=> alpha,alpha-Trehalose + Trehalose dimycolate (R13277, EC 2.3.1.122). Catalysed by diacylglycerol O-acyltransferase / trehalose O-mycolyltransferase / mycolyltransferase Ag85: RA302_26345.
(6) From the product of step 4: Trehalose monomycolate => mAGP. Trehalose monomycolate + AGP <=> alpha,alpha-Trehalose + mAGP (R13278, EC 2.3.1.-). Catalysed by diacylglycerol O-acyltransferase / trehalose O-mycolyltransferase / mycolyltransferase Ag85: RA302_26345.
(7) From the product of step 4: Trehalose monomycolate + D-Glucose => Glucose monomycolate. Trehalose monomycolate + D-Glucose <=> alpha,alpha-Trehalose + Glucose monomycolate (R13280, EC 2.3.1.-). Catalysed by diacylglycerol O-acyltransferase / trehalose O-mycolyltransferase / mycolyltransferase Ag85: RA302_26345.

Further reactions
  Ultra-long-chain di-unsaturated 3-oxo-fatty acyl-[acyl-carrier protein] => Ultra-long-chain di-unsaturated (3R)-3-hydroxyacyl-[acyl-carrier protein]. Ultra-long-chain di-unsaturated (3R)-3-hydroxyacyl-[acyl-carrier protein] + NADP+ <=> Ultra-long-chain di-unsaturated 3-oxo-fatty acyl-[acyl-carrier protein] + NADPH + H+ (R13271, EC 1.1.1.-). Catalysed by meromycolic acid 3-oxoacyl-[acyl-carrier protein] reductase: fabG1.
  Ultra-long-chain di-unsaturated (3R)-3-hydroxyacyl-[acyl-carrier protein] => Ultra-long-chain di-unsaturated trans-2-enoyl-[acyl-carrier protein]. Ultra-long-chain di-unsaturated (3R)-3-hydroxyacyl-[acyl-carrier protein] <=> Ultra-long-chain di-unsaturated trans-2-enoyl-[acyl-carrier protein] + H2O (R13272, EC 4.2.1.-). Catalysed by meromycolic acid (3R)-3-hydroxyacyl-[acyl-carrier protein] dehydratase HadB: hadB.
  Ultra-long-chain di-unsaturated trans-2-enoyl-[acyl-carrier protein] => Ultra-long-chain di-unsaturated acyl-[acyl-carrier protein]. Ultra-long-chain di-unsaturated acyl-[acyl-carrier protein] + NAD+ <=> Ultra-long-chain di-unsaturated trans-2-enoyl-[acyl-carrier protein] + NADH + H+ (R13273, EC 1.3.1.118). Catalysed by meromycolic acid enoyl-[acyl-carrier protein] reductase: inhA.

Modules complete in this genome
  Mycolic acid biosynthesis, meromycolic acid + alpha-carboxyacyl-CoA + trehalose => TMM => TDM/mAGP/GMM (M00887)
  Meromycolic acid biosynthesis, initiation and elongation FAS II (KasA) (M00885)
